Propanoate metabolism in Gardnerella vaginalis JCP7275
Subsystem of 1261057.4 (emmamglass/Gardnerella_Pangenome), a genome-scale metabolic model of Gardnerella vaginalis JCP7275. It holds 5 reactions and 6 genes.
The model file names no subsystems; reactions are grouped by the subsystem or pathway that their identifiers have in BiGG, VMH, KEGG or MetaCyc, so a group may be only a fragment of its pathway.
Identifiers like gvh:HMPREF9231_0868 are KEGG genes, often of other species, which seem to stand in for this genome's matching genes.

- 1,2-Propanediol + NAD <=> L-Lactaldehyde + NADH + H+ in the cytosol. Propane-1,2-diol:NAD+ oxidoreductase (EC 1.1.1.77), encoded by gvh:HMPREF9231_0868.
- Propionate + ATP <=> ADP + Propionyl phosphate in the cytosol. ATP:propanoate phosphotransferase (EC 2.7.2.1, 2.7.2.15), encoded by gvh:HMPREF9231_0976.
- Phosphate + Propionyl-CoA <=> Propionyl phosphate + CoA in the cytosol. PTAALT-RXN (EC 2.3.1.-, 2.3.1.222, 2.3.1.8), encoded by gvh:HMPREF9231_0975.
- 2-Hydroxybutyrate + NAD <=> NADH + H+ + 2-Oxobutyrate in the cytosol. 2-Hydroxybutyrate:NAD+ oxidoreductase (EC 1.1.1.27), encoded by gvh:HMPREF9231_0845 or gvg:HMPREF0421_20527.
- 2-Oxobutyrate + CoA <=> Formate + Propionyl-CoA in the cytosol. 2-Oxobutanoate formate lyase (EC 2.3.1.-, 2.3.1.54), encoded by gvg:HMPREF0421_20633.